One subsystem of Path2Models BMID000000141564, a genome-scale metabolic model of Haemophilus influenzae (strain 10810): 1 reaction and 4 genes.
The model assigns no subsystems; reactions are grouped by the KEGG pathway of their KEGG reaction, so a group may be only a fragment of its pathway. Arrows are two-way because the pipeline did not curate directions.

1. Acetyl-CoA:carbon-dioxide ligase (ADP-forming), EC 6.4.1.2
   H(+) + malonyl-CoA(5-) + ADP + phosphate ⇌ acetyl-CoA(4-) + ATP + bicarbonate  (intracellular)
   Genes: HIB_05170 or HIB_11090 or HIB_11100 or HIB_14150

Genes: HIB_05170, HIB_11090, HIB_11100, HIB_14150

Subsystem: Tetracycline biosynthesis